Glycerolipid metabolism in an organism or community that the file does not name
Subsystem of workspaceWorkingMsiModel25Aug (franciscozorrilla/Chalmers-iGEM2018), a genome-scale metabolic model of an organism or community that the file does not name. It holds 74 reactions and 68 genes.

- H2O + PC-LD pool -> 2-lysolecithin pool + fatty acid-LD-PC pool in the system. HMR_0463 (EC 3.1.1.4), encoded by PLA2G10 or PLA2G3 or PLA2G4C or PLA2G4A or PLA2G2D or PLA2G12A or PLA2G5 or PLA2G12B or PLA2G2F or PLA2G4D or PLB1 or PLA2G4F or JMJD7-PLA2G4B or PLA2G1B or PLA2G16 or PLA2G6 or PLA2G2C or PLA2G4E or PLA2G2A or PLA2G2E or PLA2G4B.
- lauroyl-CoA + sn-glycerol-3-phosphate -> 1-acylglycerol-3P-laur + CoA in the system. HMR_0486 (EC 2.3.1.15), encoded by GPAM or GPAT3 or GPAT4 or GPAT2.
- sn-glycerol-3-phosphate + tridecanoyl-CoA -> 1-acylglycerol-3P-tridec + CoA in the system. HMR_0487 (EC 2.3.1.15), encoded by GPAM or GPAT3 or GPAT4 or GPAT2.
- myristoyl-CoA + sn-glycerol-3-phosphate -> 1-acylglycerol-3P-myrist + CoA in the system. HMR_0488 (EC 2.3.1.15), encoded by GPAM or GPAT3 or GPAT4 or GPAT2.
- (9E)-tetradecenoyl-CoA + sn-glycerol-3-phosphate -> 1-acylglycerol-3P-9-tetrade + CoA in the system. HMR_0489 (EC 2.3.1.15), encoded by GPAM or GPAT3 or GPAT4 or GPAT2.
- (7Z)-tetradecenoyl-CoA + sn-glycerol-3-phosphate -> 1-acylglycerol-3P-7-tetrade + CoA in the system. HMR_0490 (EC 2.3.1.15), encoded by GPAM or GPAT3 or GPAT4 or GPAT2.
- 5-tetradecenoyl-CoA + sn-glycerol-3-phosphate -> 1-acylglycerol-3P-5-tetrade + CoA in the system. HMR_0491 (EC 2.3.1.15), encoded by GPAM or GPAT3 or GPAT4 or GPAT2.
- pentadecanoyl-CoA + sn-glycerol-3-phosphate -> 1-acylglycerol-3P-pentade + CoA in the system. HMR_0492 (EC 2.3.1.15), encoded by GPAM or GPAT3 or GPAT4 or GPAT2.
- palmitoyl-CoA + sn-glycerol-3-phosphate -> 1-acylglycerol-3P-palm + CoA in the system. HMR_0493 (EC 2.3.1.15), encoded by GPAM or GPAT3 or GPAT4 or GPAT2.
- palmitoleoyl-CoA + sn-glycerol-3-phosphate -> 1-acylglycerol-3P-palmn + CoA in the system. HMR_0494 (EC 2.3.1.15), encoded by GPAM or GPAT3 or GPAT4 or GPAT2.
- 7-hexadecenoyl-CoA + sn-glycerol-3-phosphate -> 1-acylglycerol-3P-7-hexade + CoA in the system. HMR_0495 (EC 2.3.1.15), encoded by GPAM or GPAT3 or GPAT4 or GPAT2.
- heptadecanoyl-CoA + sn-glycerol-3-phosphate -> 1-acylglycerol-3P-heptade + CoA in the system. HMR_0496 (EC 2.3.1.15), encoded by GPAM or GPAT3 or GPAT4 or GPAT2.
- (10Z)-heptadecenoyl-CoA + sn-glycerol-3-phosphate -> 1-acylglycerol-3P-10-heptade + CoA in the system. HMR_0497 (EC 2.3.1.15), encoded by GPAM or GPAT3 or GPAT4 or GPAT2.
- 9-heptadecenoyl-CoA + sn-glycerol-3-phosphate -> 1-acylglycerol-3P-9-heptade + CoA in the system. HMR_0498 (EC 2.3.1.15), encoded by GPAM or GPAT3 or GPAT4 or GPAT2.
- sn-glycerol-3-phosphate + stearoyl-CoA -> 1-acylglycerol-3P-stea + CoA in the system. HMR_0499 (EC 2.3.1.15), encoded by GPAM or GPAT3 or GPAT4 or GPAT2.
- (13Z)-octadecenoyl-CoA + sn-glycerol-3-phosphate -> 1-acylglycerol-3P-13-octade + CoA in the system. HMR_0500 (EC 2.3.1.15), encoded by GPAM or GPAT3 or GPAT4 or GPAT2.
- cis-vaccenoyl-CoA + sn-glycerol-3-phosphate -> 1-acylglycerol-3P-cis-vac + CoA in the system. HMR_0501 (EC 2.3.1.15), encoded by GPAM or GPAT3 or GPAT4 or GPAT2.
- oleoyl-CoA + sn-glycerol-3-phosphate -> 1-acylglycerol-3P-ol + CoA in the system. HMR_0502 (EC 2.3.1.15), encoded by GPAM or GPAT3 or GPAT4 or GPAT2.
- (9E)-octadecenoyl-CoA + sn-glycerol-3-phosphate -> 1-acylglycerol-3P-9-octade + CoA in the system. HMR_0503 (EC 2.3.1.15), encoded by GPAM or GPAT3 or GPAT4 or GPAT2.
- (7Z)-octadecenoyl-CoA + sn-glycerol-3-phosphate -> 1-acylglycerol-3P-7-octade + CoA in the system. HMR_0504 (EC 2.3.1.15), encoded by GPAM or GPAT3 or GPAT4 or GPAT2.
- (6Z,9Z)-octadecadienoyl-CoA + sn-glycerol-3-phosphate -> 1-acylglycerol-3P-6,9-octa + CoA in the system. HMR_0505 (EC 2.3.1.15), encoded by GPAM or GPAT3 or GPAT4 or GPAT2.
- nonadecanoyl-CoA + sn-glycerol-3-phosphate -> 1-acylglycerol-3P-nanode + CoA in the system. HMR_0506 (EC 2.3.1.15), encoded by GPAM or GPAT3 or GPAT4 or GPAT2.
- eicosanoyl-CoA + sn-glycerol-3-phosphate -> 1-acylglycerol-3P-eico + CoA in the system. HMR_0507 (EC 2.3.1.15), encoded by GPAM or GPAT3 or GPAT4 or GPAT2.
- (13Z)-eicosenoyl-CoA + sn-glycerol-3-phosphate -> 1-acylglycerol-3P-13-eicose + CoA in the system. HMR_0508 (EC 2.3.1.15), encoded by GPAM or GPAT3 or GPAT4 or GPAT2.
- (11Z)-eicosenoyl-CoA + sn-glycerol-3-phosphate -> 1-acylglycerol-3P-11-eico + CoA in the system. HMR_0509 (EC 2.3.1.15), encoded by GPAM or GPAT3 or GPAT4 or GPAT2.
- 9-eicosenoyl-CoA + sn-glycerol-3-phosphate -> 1-acylglycerol-3P-9-eicose + CoA in the system. HMR_0510 (EC 2.3.1.15), encoded by GPAM or GPAT3 or GPAT4 or GPAT2.
- (8Z,11Z)-eicosadienoyl-CoA + sn-glycerol-3-phosphate -> 1-acylglycerol-3P-8,11-eico + CoA in the system. HMR_0511 (EC 2.3.1.15), encoded by GPAM or GPAT3 or GPAT4 or GPAT2.
- (5Z,8Z,11Z)-eicosatrienoyl-CoA + sn-glycerol-3-phosphate -> 1-acylglycerol-3P-5,8,11-eico + CoA in the system. HMR_0512 (EC 2.3.1.15), encoded by GPAM or GPAT3 or GPAT4 or GPAT2.
- heneicosanoyl-CoA + sn-glycerol-3-phosphate -> 1-acylglycerol-3P-heneico + CoA in the system. HMR_0513 (EC 2.3.1.15), encoded by GPAM or GPAT3 or GPAT4 or GPAT2.
- docosanoyl-CoA + sn-glycerol-3-phosphate -> 1-acylglycerol-3P-docosa + CoA in the system. HMR_0514 (EC 2.3.1.15), encoded by GPAM or GPAT3 or GPAT4 or GPAT2.
- (13Z)-docosenoyl-CoA + sn-glycerol-3-phosphate -> 1-acylglycerol-3P-13-docose + CoA in the system. HMR_0515 (EC 2.3.1.15), encoded by GPAM or GPAT3 or GPAT4 or GPAT2.
- (11Z)-docosenoyl-CoA + sn-glycerol-3-phosphate -> 1-acylglycerol-3P-11-docose + CoA in the system. HMR_0516 (EC 2.3.1.15), encoded by GPAM or GPAT3 or GPAT4 or GPAT2.
- sn-glycerol-3-phosphate + tricosanoyl-CoA -> 1-acylglycerol-3P-trico + CoA in the system. HMR_0517 (EC 2.3.1.15), encoded by GPAM or GPAT3 or GPAT4 or GPAT2.
- sn-glycerol-3-phosphate + tetracosanoyl-CoA -> 1-acylglycerol-3P-tetraco + CoA in the system. HMR_0518 (EC 2.3.1.15), encoded by GPAM or GPAT3 or GPAT4 or GPAT2.
- (15Z)-tetracosenoyl-CoA + sn-glycerol-3-phosphate -> 1-acylglycerol-3P-15-tetra + CoA in the system. HMR_0519 (EC 2.3.1.15), encoded by GPAM or GPAT3 or GPAT4 or GPAT2.
- hexacosanoyl-CoA + sn-glycerol-3-phosphate -> 1-acylglycerol-3P-hexacosa + CoA in the system. HMR_0520 (EC 2.3.1.15), encoded by GPAM or GPAT3 or GPAT4 or GPAT2.
- hexacosenoyl-CoA + sn-glycerol-3-phosphate -> 1-acylglycerol-3P-hexecose + CoA in the system. HMR_0521 (EC 2.3.1.15), encoded by GPAM or GPAT3 or GPAT4 or GPAT2.
- linolenoyl-CoA + sn-glycerol-3-phosphate -> 1-acylglycerol-3P-linolen + CoA in the system. HMR_0522 (EC 2.3.1.15), encoded by GPAM or GPAT3 or GPAT4 or GPAT2.
- (6Z,9Z,12Z,15Z)-octadecatetraenoyl-CoA + sn-glycerol-3-phosphate -> 1-acylglycerol-3P-6,9,12,15-octa + CoA in the system. HMR_0523 (EC 2.3.1.15), encoded by GPAM or GPAT3 or GPAT4 or GPAT2.
- (8Z,11Z,14Z,17Z)-eicosatetraenoyl-CoA + sn-glycerol-3-phosphate -> 1-acylglycerol-3P-8,11,14,17-eico + CoA in the system. HMR_0524 (EC 2.3.1.15), encoded by GPAM or GPAT3 or GPAT4 or GPAT2.
- (5Z,8Z,11Z,14Z,17Z)-eicosapentaenoyl-CoA + sn-glycerol-3-phosphate -> 1-acylglycerol-3P-5,8,11,14,17-eico + CoA in the system. HMR_0525 (EC 2.3.1.15), encoded by GPAM or GPAT3 or GPAT4 or GPAT2.
- (7Z,10Z,13Z,16Z,19Z)-docosapentaenoyl-CoA + sn-glycerol-3-phosphate -> 1-acylglycerol-3P-7,10,13,16,19-docosa + CoA in the system. HMR_0526 (EC 2.3.1.15), encoded by GPAM or GPAT3 or GPAT4 or GPAT2.
- (9Z,12Z,15Z,18Z,21Z)-tetracosapentaenoyl-CoA + sn-glycerol-3-phosphate -> 1-acylglycerol-3P-9,12,15,18,21-tetra + CoA in the system. HMR_0527 (EC 2.3.1.15), encoded by GPAM or GPAT3 or GPAT4 or GPAT2.
- (6Z,9Z,12Z,15Z,18Z,21Z)-tetracosahexaenoyl-CoA + sn-glycerol-3-phosphate -> 1-acylglycerol-3P-6,9,12,15,18,21-tetra + CoA in the system. HMR_0528 (EC 2.3.1.15), encoded by GPAM or GPAT3 or GPAT4 or GPAT2.
- (4Z,7Z,10Z,13Z,16Z,19Z)-docosahexaenoyl-CoA + sn-glycerol-3-phosphate -> 1-acylglycerol-3P-4,7,10,13,16,19-doco + CoA in the system. HMR_0529 (EC 2.3.1.15), encoded by GPAM or GPAT3 or GPAT4 or GPAT2.
- (11Z,14Z,17Z)-eicosatrienoyl-CoA + sn-glycerol-3-phosphate -> 1-acylglycerol-3P-11,14,17-eico + CoA in the system. HMR_0530 (EC 2.3.1.15), encoded by GPAM or GPAT3 or GPAT4 or GPAT2.
- 13,16,19-docosatrienoyl-CoA + sn-glycerol-3-phosphate -> 1-acylglycerol-3P-13,16,19-doco + CoA in the system. HMR_0531 (EC 2.3.1.15), encoded by GPAM or GPAT3 or GPAT4 or GPAT2.
- 10,13,16,19-docosatetraenoyl-CoA + sn-glycerol-3-phosphate -> 1-acylglycerol-3P-10,13,16,19-doco + CoA in the system. HMR_0532 (EC 2.3.1.15), encoded by GPAM or GPAT3 or GPAT4 or GPAT2.
- 12,15,18,21-tetracosatetraenoyl-CoA + sn-glycerol-3-phosphate -> 1-acylglycerol-3P-12,15,18,21-tetra + CoA in the system. HMR_0533 (EC 2.3.1.15), encoded by GPAM or GPAT3 or GPAT4 or GPAT2.
- linoleoyl-CoA + sn-glycerol-3-phosphate -> 1-acylglycerol-3P-lin + CoA in the system. HMR_0534 (EC 2.3.1.15), encoded by GPAM or GPAT3 or GPAT4 or GPAT2.
- gamma-linolenoyl-CoA + sn-glycerol-3-phosphate -> 1-acylglycerol-3P-gamma-lin + CoA in the system. HMR_0535 (EC 2.3.1.15), encoded by GPAM or GPAT3 or GPAT4 or GPAT2.
- dihomo-gamma-linolenoyl-CoA + sn-glycerol-3-phosphate -> 1-acylglycerol-3P-dihomo-gamma + CoA in the system. HMR_0536 (EC 2.3.1.15), encoded by GPAM or GPAT3 or GPAT4 or GPAT2.
- arachidonyl-CoA + sn-glycerol-3-phosphate -> 1-acylglycerol-3P-arach + CoA in the system. HMR_0537 (EC 2.3.1.15), encoded by GPAM or GPAT3 or GPAT4 or GPAT2.
- (7Z,10Z,13Z,16Z)-docosatetraenoyl-CoA + sn-glycerol-3-phosphate -> 1-acylglycerol-3P-7,10,13,16-docosa + CoA in the system. HMR_0538 (EC 2.3.1.15), encoded by GPAM or GPAT3 or GPAT4 or GPAT2.
- (9Z,12Z,15Z,18Z)-tetracosatetraenoyl-CoA + sn-glycerol-3-phosphate -> 1-acylglycerol-3P-9,12,15,18-tetraco + CoA in the system. HMR_0539 (EC 2.3.1.15), encoded by GPAM or GPAT3 or GPAT4 or GPAT2.
- (6Z,9Z,12Z,15Z,18Z)-tetracosapentaenoyl-CoA + sn-glycerol-3-phosphate -> 1-acylglycerol-3P-6,9,12,15,18-tetraco + CoA in the system. HMR_0540 (EC 2.3.1.15), encoded by GPAM or GPAT3 or GPAT4 or GPAT2.
- (4Z,7Z,10Z,13Z,16Z)-docosapentaenoyl-CoA + sn-glycerol-3-phosphate -> 1-acylglycerol-3P-4,7,10,13,16-docosa + CoA in the system. HMR_0541 (EC 2.3.1.15), encoded by GPAM or GPAT3 or GPAT4 or GPAT2.
- (11Z,14Z)-eicosadienoyl-CoA + sn-glycerol-3-phosphate -> 1-acylglycerol-3P-11,14-eicosa + CoA in the system. HMR_0542 (EC 2.3.1.15), encoded by GPAM or GPAT3 or GPAT4 or GPAT2.
- (13Z,16Z)-docosadienoyl-CoA + sn-glycerol-3-phosphate -> 1-acylglycerol-3P-13,16-docosa + CoA in the system. HMR_0543 (EC 2.3.1.15), encoded by GPAM or GPAT3 or GPAT4 or GPAT2.
- 10,13,16-docosatrienoyl-CoA + sn-glycerol-3-phosphate -> 1-acylglycerol-3P-10,13,16-docosa + CoA in the system. HMR_0544 (EC 2.3.1.15), encoded by GPAM or GPAT3 or GPAT4 or GPAT2.
- 1-acylglycerol-LD-TG1 pool + ATP -> 1-acylglycerol-3P-LD-TG1 pool + ADP in the system. HMR_0673 (EC 2.7.1.94), encoded by AGK.
- 1-acylglycerol-3P-LD-TG1 pool + acyl-CoA-LD-TG2 pool -> CoA + phosphatidate-LD-TAG pool in the system. HMR_0588 (EC 2.3.1.51), encoded by ABHD5 or AGPAT4 or MBOAT2 or AGPAT5 or AGPAT3 or AGPAT2 or MBOAT1 or LCLAT1 or AGPAT1 or AGPAT1 or AGPAT1 or AGPAT1 or AGPAT1 or AGPAT1 or AGPAT1.
- H2O + phosphatidate-LD-TAG pool -> 1,2-diacylglycerol-LD-TAG pool + Pi in the system. HMR_0596 (EC 3.1.3.4), encoded by PLPP1 or LPIN2 or PLPPR2 or PLPPR4 or PLPPR3 or LPIN3 or LPIN1 or PLPP2 or PLPP5 or PLPP3 or PLPP4.
- 1-acylglycerol-LD-PC pool + ATP -> 1-acylglycerol-3P-LD-PC pool + ADP in the system. HMR_0674 (EC 2.7.1.94), encoded by AGK.
- 1-acylglycerol-LD-PE pool + ATP -> 1-acylglycerol-3P-LD-PE pool + ADP in the system. HMR_0675 (EC 2.7.1.94), encoded by AGK.
- 1-acylglycerol-LD-PS pool + ATP -> 1-acylglycerol-3P-LD-PS pool + ADP in the system. HMR_0676 (EC 2.7.1.94), encoded by AGK.
- 1-acylglycerol-LD-PI pool + ATP -> 1-acylglycerol-3P-LD-PI pool + ADP in the system. HMR_0677 (EC 2.7.1.94), encoded by AGK.
- 1-acylglycerol-LD-SM pool + ATP -> 1-acylglycerol-3P-LD-SM pool + ADP in the system. Acylglycerol Kinase (EC 2.7.1.94), encoded by AGK.
- ethanolamine-phosphate + H2O -> acetaldehyde + NH3 + Pi in the system. HMR_4296 (EC 4.2.3.2), encoded by ETNPPL.
- DHAP + H2O <-> glycerone + Pi in the system. HMR_4390 (EC 3.1.3.1), encoded by ALPL or ALPP or ALPPL2 or ALPI.
- 1-alkyl-2-acylglycerol + CDP-ethanolamine -> 1-alkyl-2-acylglycerophosphoethanolamine + CMP in the system. HMR_7599 (EC 2.7.8.1), encoded by CEPT1 or SELENOI.
- glyceraldehyde + H+ + NADPH <-> glycerol + NADP+ in the system. HMR_0453 (EC 1.1.1.1, 1.1.1.2, 1.1.1.21, 1.1.1.72), encoded by AKR1B1 or AKR1A1 or ADH6 or ADH1A or ADH7 or ADH1B or ADH5 or AKR1B10 or ADH4 or ADH1C.
- glycerol + NADP+ -> glyceraldehyde + H+ + NADPH in the system. HMR_0458 (EC 1.1.1.1, 1.1.1.2, 1.1.1.21, 1.1.1.72), encoded by AKR1B1 or AKR1A1 or ADH6 or ADH1A or ADH7 or ADH1B or ADH5 or AKR1B10 or ADH4 or ADH1C.
- glyceraldehyde + H2O + NAD+ -> glycerate + H+ + NADH in the system. HMR_0456 (EC 1.2.1.3), encoded by ALDH3A2 or ALDH2 or ALDH1B1 or ALDH9A1 or ALDH7A1.

Genes: AKR1B1, AKR1A1, ADH6, ADH1A, ADH7, ADH1B, ADH5, AKR1B10, ADH4, ADH1C, ALDH3A2, ALDH2, ALDH1B1, ALDH9A1, ALDH7A1, PLA2G10, PLA2G3, PLA2G4C, PLA2G4A, PLA2G2D, PLA2G12A, PLA2G5, PLA2G12B, PLA2G2F, PLA2G4D, PLB1, PLA2G4F, JMJD7-PLA2G4B, PLA2G1B, PLA2G16, PLA2G6, PLA2G2C, PLA2G4E, PLA2G2A, PLA2G2E, PLA2G4B, GPAM, GPAT3, GPAT4, GPAT2, ABHD5, AGPAT4, MBOAT2, AGPAT5, AGPAT3, AGPAT2, MBOAT1, LCLAT1, AGPAT1, PLPP1, LPIN2, PLPPR2, PLPPR4, PLPPR3, LPIN3, LPIN1, PLPP2, PLPP5, PLPP3, PLPP4, AGK, ETNPPL, ALPL, ALPP, ALPPL2, ALPI, CEPT1, SELENOI